Path2Models BMID000000141576: Chloroalkane and chloroalkene degradation
Organism: Listeria monocytogenes serovar 1/2a (strain ATCC BAA-679 / EGD-e)
5 reactions and 2 genes.
The model assigns no subsystems; reactions are grouped by the KEGG pathway of their KEGG reaction, so a group may be only a fragment of its pathway. Arrows are two-way because the pipeline did not curate directions.

- H(+) + NADH(2-) + trans-3-Chloroallyl aldehyde <=> 3-chloroprop-2-en-1-ol + NAD(+) in the intracellular. trans-3-Chloro-2-propene-1-ol:NAD+ oxidoreductase (EC 1.1.1.1), encoded by lmo1634. KEGG R05233.
- H(+) + NADH(2-) + cis-3-Chloroallyl aldehyde <=> cis-3-chloroprop-2-en-1-ol + NAD(+) in the intracellular. cis-3-chloro-2-propene-1-ol:NAD+ oxidoreductase (EC 1.1.1.1), encoded by lmo1634. KEGG R05234.
- 2 H(+) + NADH(2-) + chloroacetate <=> chloroacetaldehyde + H2O + NAD(+) in the intracellular. Chloroacetaldehyde:NAD+ oxidoreductase (EC 1.2.1.-, 1.2.1.3), encoded by MetaCyc_LMO1179_MONOMER. KEGG R05286.
- H2O + 1,2-dichloroethane <=> H(+) + 2-chloroethanol + Cl(-) in the intracellular. 1,2-Dichloroethane halidohydrolase (EC 3.8.1.5), no gene assigned. KEGG R05284.
- H(+) + glycolate + Cl(-) <=> chloroacetate + H2O in the intracellular. Chloroacetic acid halidohydrolase (EC 3.8.1.10, 3.8.1.2, 3.8.1.3, 3.8.1.9), no gene assigned. KEGG R05287.